A KEGG organism pathway
Organism: Streptacidiphilus sp. PB12-B1b (Prokaryotes > Bacteria > Actinomycetota > Kitasatosporales)
The steps and any description are KEGG's general ones. This genome's genes are matched to them by orthology.
Only part of this genome's gene assignments is listed here.

Reactions:
* (R)-Methylmalonyl-CoA <=> Succinyl-CoA (R00833, EC 5.4.99.2). Catalysed by methylmalonyl-CoA mutase: scpA (GXW83_19815).
* Acetyl-CoA => Pyruvate. 2 Reduced ferredoxin + Acetyl-CoA + CO2 + 2 H+ <=> 2 Oxidized ferredoxin + Pyruvate + CoA (R01196, EC 1.2.7.11). Catalysed by 2-oxoglutarate/2-oxoacid ferredoxin oxidoreductase subunit beta: GXW83_03805.
* Phosphoenolpyruvate => Oxaloacetate. Orthophosphate + Oxaloacetate <=> H2O + Phosphoenolpyruvate + CO2 (R00345, EC 4.1.1.31). Catalysed by phosphoenolpyruvate carboxylase: ppc (GXW83_30590).
* Succinate => Succinyl-CoA. ATP + Succinate + CoA <=> ADP + Orthophosphate + Succinyl-CoA (R00405, EC 6.2.1.5). Catalysed by succinyl-CoA synthetase alpha subunit: sucD (GXW83_29660); succinyl-CoA synthetase beta subunit: sucC (GXW83_29665).
* Succinyl-CoA => 2-Oxoglutarate. 2 Reduced ferredoxin + Succinyl-CoA + CO2 + 2 H+ <=> 2 Oxidized ferredoxin + 2-Oxoglutarate + CoA (R01197, EC 1.2.7.11, 1.2.7.3). Catalysed by 2-oxoglutarate/2-oxoacid ferredoxin oxidoreductase subunit beta: GXW83_03805.

Name of this pathway: Carbon fixation pathways in prokaryotes - Streptacidiphilus sp. PB12-B1b
KEGG pathway stpz00720
Class: Metabolism > Energy metabolism

Carbon fixation is an important pathway for autotrophs living in various environments. Plants and cyanobacteria fix CO2 as organic compounds using solar energy mainly by the reductive pentose phosphate cycle (also called Calvin cycle, Calvin-Benson cycle, or Calvin-Benson-Bassham cycle). There are, at least, five additional carbon fixation pathways known to exist in autotrophic bacteria and archaea, which differ in reducing compounds, energy source, and oxygen sensitivity of enzymes. (i) The reductive citric acid cycle (Arnon-Buchanan cycle) is found in microaerophiles and anaerobes, such as green sulfur bacteria. In one complete turn of this cycle, four molecules of CO2 are fixed by the enzymes that are sensitive to oxygen, resulting in the production of one molecule of oxaloacetate, which is itself an intermediate of the cycle. (ii) The reductive acetyl-CoA pathway (Wood-Ljungdahl pathway) is found in strictly anaerobic bacteria and archaea (Proteobacteria, Planctomycetes, Spirochaetes, and Euryarchaeota), some of which are methane-forming. A bifunctional enzyme, carbon monoxide dehydrogenase/acetyl-CoA synthase, catalyzes the reactions from CO2 to CO and from CO2 to a methyl group, and then to generate acetyl-CoA. (iii) The 3-hydroxypropionate bicycle is found in some green non-sulphur bacteria of the family Chloroflexaceae. In one complete turn of this bicycle, three molecules of bicarbonate are converted into one molecule of pyruvate. In addition, this bicycle provides the secondary benefit of useful intermediates for biosynthesis: acetyl-CoA, glyoxylate, and succinyl-CoA. (iv) The hydroxypropionate-hydroxybutyrate cycle is found in aerobic Crenarchaeota, Acidianus, Metallosphaera, and Sulfolobales. Some of the intermediates and the carboxylation reactions are the same as in the 3-hydroxypropionate bicycle. One complete turn of this cycle generates two molecules of acetyl-CoA, one of which is reutilized in the the cycle and the other is removed for cell material biosynthesis. (v) The dicarboxylate-hydroxybutyrate cycle was named after its intermediates: succinate (a kind of dicarboxylate) and hydroxybutyrate. This cycle has been found only in Ignicoccus hospitals, a strictly anaerobic hyperthermophilic archaea. Recent genome study suggests that this cycle may exist in Desulfurococcales (to which Ignicoccus belongs) and Thermoproteales (a taxon close to the origin of archaea). The first half of the cycle, from acetyl-CoA to succinate-CoA, corresponds to the reductive citric acid cycle and the latter half of the cycle, from succinate-CoA to two molecules of acetyl-CoA, corresponds to the hydroxypropionate-hydroxybutyrate cycle.
